4 hydroxyphenylacetate catabolism in an organism or community that the file does not name
Subsystem of GCF_001423985 (apachecolab/GEM-Generation-Pipeline), a genome-scale metabolic model of an organism or community that the file does not name. It holds 5 reactions and 1 gene.
The model file names no subsystems; reactions are grouped by the subsystem or pathway that their identifiers have in BiGG, VMH, KEGG or MetaCyc, so a group may be only a fragment of its pathway.

1. 4 hydroxyphenylacetate 3 monooxygenase nadh, EC 1.14.14.9
   4-Hydroxyphenylacetate + H+ + NADH + O2 → 3-4-Dihydroxyphenylacetate + H2O + NAD+  (cytosol)

2. 3 4 dihydroxyphenylacetate 2 3 dioxygenase, EC 1.13.11.15
   3-4-Dihydroxyphenylacetate + O2 → 2-Hydroxy-5-carboxymethylmuconate-Semialdehyde + H+  (cytosol)

3. 4 carboxy 2 hydroxymuconate 6 semialdehyde dehydrogenase, EC 1.1.1.312, 1.2.1.60
   2-Hydroxy-5-carboxymethylmuconate-Semialdehyde + H2O + NAD+ → 5-Carboxymethyl-2-hydroxymuconate + 2 H+ + NADH  (cytosol)

4. 5 carboxymethyl 2 hydroxymuconate delta isomerase, EC 5.3.3.10
   5-Carboxymethyl-2-hydroxymuconate → 5-Carboxy-2-oxohept-3-enedioate  (cytosol)

5. 5 carboxy 2 oxohept 3 enedioate decarboxylation
   5-Carboxy-2-oxohept-3-enedioate + H+ → 2-Hydroxyhepta-2-4-dienedioate + CO2  (cytosol)
   Genes: WP_056073473.1